C5-Branched dibasic acid metabolism - Pandoraea sp. XJJ-1
KEGG pathway panx00660
Organism: Pandoraea sp. XJJ-1 (Prokaryotes > Bacteria > Betaproteobacteria > Pandoraea)
Derived from the reference map by orthology, which does not show that the pathway is active here.
Only part of this genome's gene assignments is listed here.
Class: Metabolism > Carbohydrate metabolism

Reactions:
* (R)-2-Methylmalate <=> 2-Methylmaleate. (R)-2-Methylmalate <=> 2-Methylmaleate + H2O (R03896, EC 4.2.1.35). Catalysed by 3-isopropylmalate/(R)-2-methylmalate dehydratase small subunit: leuD (OYT13_08710), leuD (OYT13_19250).
* 2-Methylmaleate <=> D-erythro-3-Methylmalate. 2-Methylmaleate + H2O <=> D-erythro-3-Methylmalate (R03898, EC 4.2.1.35). Catalysed by 3-isopropylmalate/(R)-2-methylmalate dehydratase small subunit: leuD.
* D-erythro-3-Methylmalate <=> 2-Oxobutanoate. 2-Oxobutanoate + CO2 + NADH + H+ <=> D-erythro-3-Methylmalate + NAD+ (R00994, EC 1.1.1.85). Catalysed by 3-isopropylmalate dehydrogenase: leuB (OYT13_08715).
* Pyruvate => Parapyruvate. Parapyruvate <=> 2 Pyruvate (R00008, EC 4.1.3.17). Catalysed by 4-hydroxy-4-methyl-2-oxoglutarate aldolase: OYT13_01110.
* Pyruvate => (S)-2-Acetolactate. (S)-2-Acetolactate + CO2 <=> 2 Pyruvate (R00226, EC 2.2.1.6). Catalysed by acetolactate synthase I/III small subunit: ilvN (OYT13_14450).
* Itaconate <=> Itaconyl-CoA. ATP + Itaconate + CoA <=> ADP + Orthophosphate + Itaconyl-CoA (R02404, EC 6.2.1.5). Catalysed by succinyl-CoA synthetase alpha subunit: sucD (OYT13_21435); succinyl-CoA synthetase beta subunit: sucC (OYT13_21440).
